One subsystem of 283734.2283 (emmamglass/PATHGENN), a genome-scale metabolic model of Staphylococcus pseudintermedius: 7 reactions and 3 genes.
The model file names no subsystems; reactions are grouped by the subsystem or pathway that their identifiers have in BiGG, VMH, KEGG or MetaCyc, so a group may be only a fragment of its pathway.
Gene identifiers with a prefix, such as fln:FLA_0019, appear to be sequence matches in KEGG and can belong to other species.

1. Estriol:NADP+ 17-oxidoreductase, EC 1.1.1.62
   Estriol + NADP ⇌ 16alpha-Hydroxyestrone + NADPH + H+  (cytosol)
   Genes: fln:FLA_0019

2. Estriol:NAD+ 17-oxidoreductase, EC 1.1.1.62
   NAD + Estriol ⇌ NADH + H+ + 16alpha-Hydroxyestrone  (cytosol)
   Genes: fln:FLA_0019

3. 17beta,20alpha-hydroxysteroid dehydrogenase, EC 1.1.1.51, 1.1.1.62
   Estradiol + NAD ⇌ Estrone + NADH + H+  (cytosol)
   Genes: fln:FLA_0019

4. 17beta,20alpha-hydroxysteroid dehydrogenase, EC 1.1.1.51, 1.1.1.62
   NADP + Estradiol ⇌ NADPH + H+ + Estrone  (cytosol)
   Genes: fln:FLA_0019

5. 11beta,17beta-dihydroxy-4-androsten-3-one:NAD+ 17-oxidoreductase, EC 1.1.1.62
   11beta-Hydroxytestosterone + NAD ⇌ 4-Androsten-11beta-ol-3,17-dione + NADH + H+  (cytosol)
   Genes: fln:FLA_0019

6. 11beta,17beta-dihydroxy-4-androsten-3-one:NADP+ 17-oxidoreductase, EC 1.1.1.62
   NADP + 11beta-Hydroxytestosterone ⇌ NADPH + H+ + 4-Androsten-11beta-ol-3,17-dione  (cytosol)
   Genes: fln:FLA_0019

7. Estrone 3-sulfate sulfohydrolase, EC 3.1.6.1, 3.1.6.2
   Estrone 3-sulfate + H2O → Sulfate + H+ + Estrone  (cytosol)
   Genes: vir:X953_15095 or sdt:SPSE_1822

Subsystem: Steroid hormone biosynthesis